A KEGG organism pathway
Organism: Candidatus Liberibacter asiaticus Ishi-1 (Prokaryotes > Bacteria > Alphaproteobacteria > Liberibacter)
Genes are placed on KEGG's reference pathway by orthology. The organism may not use every step.
Only part of this genome's gene assignments is listed here.

[Reaction sequence 1]
Step 1: 5-Phospho-alpha-D-ribose 1-diphosphate + L-Glutamine => 5-Phosphoribosylamine. 5-Phosphoribosylamine + Diphosphate + L-Glutamate <=> L-Glutamine + 5-Phospho-alpha-D-ribose 1-diphosphate + H2O (R01072, EC 2.4.2.14). Catalysed by amidophosphoribosyltransferase: CGUJ_01105.
Step 2: 5-Phosphoribosylamine => 5'-Phosphoribosylglycinamide. ATP + 5-Phosphoribosylamine + Glycine <=> ADP + Orthophosphate + 5'-Phosphoribosylglycinamide (R04144, EC 6.3.4.13). Catalysed by phosphoribosylamine---glycine ligase: purD (CGUJ_00455).
Step 3: 5'-Phosphoribosylglycinamide => 5'-Phosphoribosyl-N-formylglycinamide. 10-Formyltetrahydrofolate + 5'-Phosphoribosylglycinamide <=> Tetrahydrofolate + 5'-Phosphoribosyl-N-formylglycinamide (R04325, EC 2.1.2.2). Catalysed by phosphoribosylglycinamide formyltransferase 1: purN (CGUJ_02285).
Step 4: 5'-Phosphoribosyl-N-formylglycinamide => 2-(Formamido)-N1-(5'-phosphoribosyl)acetamidine. ATP + 5'-Phosphoribosyl-N-formylglycinamide + L-Glutamine + H2O <=> ADP + Orthophosphate + 2-(Formamido)-N1-(5'-phosphoribosyl)acetamidine + L-Glutamate (R04463, EC 6.3.5.3). Catalysed by phosphoribosylformylglycinamidine synthase subunit PurS: purS (CGUJ_04365); phosphoribosylformylglycinamidine synthase subunit PurQ / glutaminase: purQ (CGUJ_04360); phosphoribosylformylglycinamidine synthase subunit PurL: purL (CGUJ_04355).
Step 5: 2-(Formamido)-N1-(5'-phosphoribosyl)acetamidine => Aminoimidazole ribotide. ATP + 2-(Formamido)-N1-(5'-phosphoribosyl)acetamidine <=> ADP + Orthophosphate + Aminoimidazole ribotide (R04208, EC 6.3.3.1). Catalysed by phosphoribosylformylglycinamidine cyclo-ligase: purM (CGUJ_02280).
Step 6: Aminoimidazole ribotide => 5-Carboxyamino-1-(5-phospho-D-ribosyl)imidazole. ATP + Aminoimidazole ribotide + HCO3- <=> ADP + Orthophosphate + 5-Carboxyamino-1-(5-phospho-D-ribosyl)imidazole (R07404, EC 6.3.4.18). Catalysed by 5-(carboxyamino)imidazole ribonucleotide synthase: purk (CGUJ_00205).
Step 7: 5-Carboxyamino-1-(5-phospho-D-ribosyl)imidazole <=> 1-(5-Phospho-D-ribosyl)-5-amino-4-imidazolecarboxylate (R07405, EC 5.4.99.18). Catalysed by 5-(carboxyamino)imidazole ribonucleotide mutase: purE (CGUJ_00200).
Step 8: 1-(5-Phospho-D-ribosyl)-5-amino-4-imidazolecarboxylate <=> 1-(5'-Phosphoribosyl)-5-amino-4-(N-succinocarboxamide)-imidazole. ATP + 1-(5-Phospho-D-ribosyl)-5-amino-4-imidazolecarboxylate + L-Aspartate <=> ADP + Orthophosphate + 1-(5'-Phosphoribosyl)-5-amino-4-(N-succinocarboxamide)-imidazole (R04591, EC 6.3.2.6). Catalysed by phosphoribosylaminoimidazole-succinocarboxamide synthase: purC (CGUJ_01900), purC (CGUJ_04370).
Step 9: 1-(5'-Phosphoribosyl)-5-amino-4-(N-succinocarboxamide)-imidazole <=> 1-(5'-Phosphoribosyl)-5-amino-4-imidazolecarboxamide. 1-(5'-Phosphoribosyl)-5-amino-4-(N-succinocarboxamide)-imidazole <=> Fumarate + 1-(5'-Phosphoribosyl)-5-amino-4-imidazolecarboxamide (R04559, EC 4.3.2.2). Catalysed by adenylosuccinate lyase: rpe (CGUJ_04375).
Step 10: 1-(5'-Phosphoribosyl)-5-amino-4-imidazolecarboxamide => 1-(5'-Phosphoribosyl)-5-formamido-4-imidazolecarboxamide. 10-Formyltetrahydrofolate + 1-(5'-Phosphoribosyl)-5-amino-4-imidazolecarboxamide <=> Tetrahydrofolate + 1-(5'-Phosphoribosyl)-5-formamido-4-imidazolecarboxamide (R04560, EC 2.1.2.3). Catalysed by phosphoribosylaminoimidazolecarboxamide formyltransferase / IMP cyclohydrolase: purH (CGUJ_02755).
Step 11: 1-(5'-Phosphoribosyl)-5-formamido-4-imidazolecarboxamide <=> IMP. IMP + H2O <=> 1-(5'-Phosphoribosyl)-5-formamido-4-imidazolecarboxamide (R01127, EC 3.5.4.10). Catalysed by phosphoribosylaminoimidazolecarboxamide formyltransferase / IMP cyclohydrolase: purH.

[Reaction sequence 2]
Step 1: IMP => Xanthosine 5'-phosphate. IMP + NAD+ + H2O <=> Xanthosine 5'-phosphate + NADH + H+ (R01130, EC 1.1.1.205). Catalysed by IMP dehydrogenase: quaB (CGUJ_03930).
Step 2: Xanthosine 5'-phosphate => GMP. ATP + Xanthosine 5'-phosphate + Ammonia <=> AMP + Diphosphate + GMP (R01230, EC 6.3.5.2). Catalysed by GMP synthase (glutamine-hydrolysing): guaA (CGUJ_01495). Alternatively: ATP + Xanthosine 5'-phosphate + L-Glutamine + H2O <=> AMP + Diphosphate + GMP + L-Glutamate (R01231, EC 6.3.5.2). Catalysed by GMP synthase (glutamine-hydrolysing): guaA.
Step 3: GMP <=> GDP. ATP + GMP <=> ADP + GDP (R00332, EC 2.7.4.8). Catalysed by guanylate kinase: gmk (CGUJ_00055), gmk (CGUJ_04045).
Step 4: GDP <=> GTP. ATP + GDP <=> ADP + GTP (R00330, EC 2.7.4.6). Catalysed by nucleoside-diphosphate kinase: ndk (CGUJ_01375).

[Reaction sequence 3]
Step 1: IMP => N6-(1,2-Dicarboxyethyl)-AMP. GTP + IMP + L-Aspartate <=> GDP + Orthophosphate + N6-(1,2-Dicarboxyethyl)-AMP (R01135, EC 6.3.4.4). Catalysed by adenylosuccinate synthase: CGUJ_02500.
Step 2: N6-(1,2-Dicarboxyethyl)-AMP => AMP. N6-(1,2-Dicarboxyethyl)-AMP <=> Fumarate + AMP (R01083, EC 4.3.2.2). Catalysed by adenylosuccinate lyase: rpe.
Step 3: AMP <=> ADP. ATP + AMP <=> 2 ADP (R00127, EC 2.7.4.3). Catalysed by adenylate kinase: adk (CGUJ_00625).
Step 4: ADP <=> ATP. ATP + NDP <=> ADP + Nucleoside triphosphate (R00331, EC 2.7.4.6). Catalysed by nucleoside-diphosphate kinase: ndk.

[Reaction sequence 4]
Step 1: ADP => dADP. dADP + Thioredoxin disulfide + H2O <=> Thioredoxin + ADP (R02017, EC 1.17.4.1). Catalysed by ribonucleoside-diphosphate reductase alpha chain: rir (CGUJ_01945); ribonucleoside-diphosphate reductase beta chain: CGUJ_00360, CGUJ_03700, CGUJ_04325.
Step 2: dADP <=> dATP. ATP + dADP <=> ADP + dATP (R01137, EC 2.7.4.6). Catalysed by nucleoside-diphosphate kinase: ndk.
Step 3: New starting compound: GDP => dGDP. dGDP + Thioredoxin disulfide + H2O <=> GDP + Thioredoxin (R02019, EC 1.17.4.1). Catalysed by ribonucleoside-diphosphate reductase alpha chain: rir; ribonucleoside-diphosphate reductase beta chain: CGUJ_00360, CGUJ_03700, CGUJ_04325.
Step 4: dGDP <=> dGTP. ATP + dGDP <=> ADP + dGTP (R01857, EC 2.7.4.6). Catalysed by nucleoside-diphosphate kinase: ndk.
Step 5: New starting compound: CDP => dCDP. dCDP + Thioredoxin disulfide + H2O <=> Thioredoxin + CDP (R02024, EC 1.17.4.1). Catalysed by ribonucleoside-diphosphate reductase alpha chain: rir; ribonucleoside-diphosphate reductase beta chain: CGUJ_00360, CGUJ_03700, CGUJ_04325.
Step 6: dCDP => dCTP. ATP + dCDP <=> ADP + dCTP (R02326, EC 2.7.4.6). Catalysed by nucleoside-diphosphate kinase: ndk.
Step 7: New starting compound: UDP => dUDP. dUDP + Thioredoxin disulfide + H2O <=> Thioredoxin + UDP (R02018, EC 1.17.4.1). Catalysed by ribonucleoside-diphosphate reductase alpha chain: rir; ribonucleoside-diphosphate reductase beta chain: CGUJ_00360, CGUJ_03700, CGUJ_04325.
Step 8: dUDP => dUTP. ATP + dUDP <=> ADP + dUTP (R02331, EC 2.7.4.6). Catalysed by nucleoside-diphosphate kinase: ndk.

[Further reactions]
IMP => Inosine. IMP + H2O <=> Inosine + Orthophosphate (R01126, EC 3.1.3.5). Catalysed by 5'/3'-nucleotidase: surE (CGUJ_02840).
AMP => Adenosine. AMP + H2O <=> Adenosine + Orthophosphate (R00183, EC 3.1.3.5). Catalysed by 5'/3'-nucleotidase: surE.
GMP => Guanosine. GMP + H2O <=> Guanosine + Orthophosphate (R01227, EC 3.1.3.5). Catalysed by 5'/3'-nucleotidase: surE.
D-Ribose 5-phosphate => 5-Phospho-alpha-D-ribose 1-diphosphate. ATP + D-Ribose 5-phosphate <=> AMP + 5-Phospho-alpha-D-ribose 1-diphosphate (R01049, EC 2.7.6.1). Catalysed by ribose-phosphate pyrophosphokinase: CGUJ_01470.
dAMP <=> dADP. ATP + dAMP <=> ADP + dADP (R01547, EC 2.7.4.3). Catalysed by adenylate kinase: adk.
dAMP <=> Deoxyadenosine. dAMP + H2O <=> Deoxyadenosine + Orthophosphate (R02088, EC 3.1.3.5). Catalysed by 5'/3'-nucleotidase: surE.
Xanthosine 5'-phosphate => Xanthosine. Xanthosine 5'-phosphate + H2O <=> Xanthosine + Orthophosphate (R02719, EC 3.1.3.5). Catalysed by 5'/3'-nucleotidase: surE.
dGTP => dGMP. dGTP + H2O <=> dGMP + Diphosphate (R01855, EC 3.6.1.-). Catalysed by XTP/dITP diphosphohydrolase: CGUJ_02580.
dGMP <=> Deoxyguanosine. dGMP + H2O <=> Deoxyguanosine + Orthophosphate (R01968, EC 3.1.3.5). Catalysed by 5'/3'-nucleotidase: surE.
dGMP <=> dGDP. ATP + dGMP <=> ADP + dGDP (R02090, EC 2.7.4.8). Catalysed by guanylate kinase: gmk.
N6-Succino-2-amino-2'-deoxyadenylate => dZMP. N6-Succino-2-amino-2'-deoxyadenylate <=> dZMP + Fumarate (R12851, EC 4.3.2.2). Catalysed by adenylosuccinate lyase: rpe.
dZMP => dZDP. dZMP + ATP <=> dZDP + ADP (R12852, EC 2.7.4.8). Catalysed by guanylate kinase: gmk.
dZDP => dZTP. dZDP + ATP <=> dZTP + ADP (R12853, EC 2.7.4.6). Catalysed by nucleoside-diphosphate kinase: ndk.
dGTP => Deoxyguanosine. dGTP + H2O <=> Deoxyguanosine + Triphosphate (R01856, EC 3.1.5.1). Catalysed by dGTPase: CGUJ_00855.
IDP <=> ITP. ATP + IDP <=> ADP + ITP (R00722, EC 2.7.4.6). Catalysed by nucleoside-diphosphate kinase: ndk.
ITP => IMP. ITP + H2O <=> IMP + Diphosphate (R00720, EC 3.6.1.66). Catalysed by XTP/dITP diphosphohydrolase: CGUJ_02580.
alpha-D-Ribose 1-phosphate <=> D-Ribose 5-phosphate (R01057, EC 5.4.2.2). Catalysed by phosphoglucomutase: CGUJ_05045.
XTP => Xanthosine 5'-phosphate. XTP + H2O <=> Xanthosine 5'-phosphate + Diphosphate (R02720, EC 3.6.1.66). Catalysed by XTP/dITP diphosphohydrolase: CGUJ_02580.
dIDP <=> dITP. ATP + dIDP <=> ADP + dITP (R03530, EC 2.7.4.6). Catalysed by nucleoside-diphosphate kinase: ndk.
dITP => 2'-Deoxyinosine 5'-phosphate. dITP + H2O <=> 2'-Deoxyinosine 5'-phosphate + Diphosphate (R03531, EC 3.6.1.66). Catalysed by XTP/dITP diphosphohydrolase: CGUJ_02580.
2',3'-Cyclic AMP => 3'-AMP. 2',3'-Cyclic AMP + H2O <=> 3'-AMP (R03537, EC 3.1.4.16). Catalysed by 2',3'-cyclic-nucleotide 2'-phosphodiesterase: CGUJ_02730.
3'-AMP => Adenosine. 3'-AMP + H2O <=> Adenosine + Orthophosphate (R01562, EC 3.1.3.6). Catalysed by 5'/3'-nucleotidase: surE.
2',3'-Cyclic GMP => Guanosine 3'-phosphate. 2',3'-Cyclic GMP + H2O <=> Guanosine 3'-phosphate (R05135, EC 3.1.4.16). Catalysed by 2',3'-cyclic-nucleotide 2'-phosphodiesterase: CGUJ_02730.
Guanosine 3'-phosphate => Guanosine. Guanosine 3'-phosphate + H2O <=> Guanosine + Orthophosphate (R02148, EC 3.1.3.6). Catalysed by 5'/3'-nucleotidase: surE.

Name of this pathway: Purine metabolism - Candidatus Liberibacter asiaticus Ishi-1
KEGG pathway lat00230
Class: Metabolism > Nucleotide metabolism

[Modules complete in this genome]
De novo purine biosynthesis, PRPP + glutamine => IMP (M00048)
Adenine ribonucleotide biosynthesis, IMP => ADP,ATP (M00049)
Guanine ribonucleotide biosynthesis, IMP => GDP,GTP (M00050)
Deoxyribonucleotide biosynthesis, ADP/GDP/CDP/UDP => dATP/dGTP/dCTP/dUTP (M00053)
PRPP biosynthesis, ribose-5P => PRPP (M00005)
